Fructose and mannose metabolism in Tritonibacter mobilis F1926
Subsystem of KBase model GCF_000376545.2, a genome-scale metabolic model of Tritonibacter mobilis F1926. It holds 5 reactions and 7 genes.
The model file names no subsystems; reactions are grouped by the subsystem or pathway that their identifiers have in BiGG, VMH, KEGG or MetaCyc, so a group may be only a fragment of its pathway.

reaction | equation | compartment | EC | gene rule | PMID
rxn03962_c0: GDP-L-fucose:NADP+ 4-oxidoreductase (3,5-epimerizing) | NADP + GDP-L-fucose ⇌ NADPH + H+ + GDP-4-dehydro-D-rhamnose | cytosol | 1.1.1.271 | fcl | -
rxn00634_c0: D-Glucitol:NAD+ 2-oxidoreductase | NAD + Sorbitol ⇌ NADH + H+ + D-Fructose | cytosol | 1.1.1.124, 1.1.1.138, 1.1.1.14 | K529_RS22115 | -
rxn00629_c0: D-Mannitol:NAD+ 2-oxidoreductase | NAD + D-Mannitol ⇌ NADH + H+ + D-Fructose | cytosol | 1.1.1.11, 1.1.1.124, 1.1.1.138 | K529_RS01905 | -
rxn01329_c0: D-Mannose 6-phosphate 1,6-phosphomutase | D-mannose-6-phosphate ⇌ D-Mannose1-phosphate | cytosol | 5.4.2.8 | K529_RS09850 and K529_RS10115 | -
rxn00640_c0: GDP:D-mannose-1-phosphate guanylyltransferase | GDP + D-Mannose1-phosphate ⇌ Phosphate + GDP-mannose | cytosol | 2.7.7.22 | K529_RS22920 and K529_RS08600 | -

Genes: K529_RS22920, K529_RS08600, fcl, K529_RS22115, K529_RS01905, K529_RS09850, K529_RS10115